A KEGG organism pathway
Organism: Achromobacter sp. PD1 (Prokaryotes > Bacteria > Betaproteobacteria > Achromobacter)
Projected from a reference pathway through KEGG orthologs, so not all of it need apply to this organism.
Only part of this genome's gene assignments is listed here.

Genes
mnmA (ACM1PE_05380): tRNA-uridine 2-sulfurtransferase [K00566; EC 2.8.1.13]
thiS (ACM1PE_25550): sulfur carrier protein [K03154]
moaC (ACM1PE_21635): cyclic pyranopterin monophosphate synthase [K03637; EC 4.6.1.17]

This pathway is Sulfur relay system - Achromobacter sp. PD1.
KEGG pathway acpd04122
Class: Genetic Information Processing > Folding, sorting and degradation
